A KEGG organism pathway
Organism: Staphylococcus aureus subsp. aureus SA40 (CA-MRSA) (Prokaryotes > Bacteria > Bacilli > Staphylococcus)
Derived from the reference map by orthology, which does not show that the pathway is active here.

## Reactions
- L-Aspartate => 4-Phospho-L-aspartate. ATP + L-Aspartate <=> ADP + 4-Phospho-L-aspartate (R00480, EC 2.7.2.4). Catalysed by aspartate kinase: SA40_1206, lysC (SA40_1268).
- Pyruvate + L-Aspartate 4-semialdehyde => (2S,4S)-4-Hydroxy-2,3,4,5-tetrahydrodipicolinate. L-Aspartate 4-semialdehyde + Pyruvate <=> (2S,4S)-4-Hydroxy-2,3,4,5-tetrahydrodipicolinate + H2O (R10147, EC 4.3.3.7). Catalysed by 4-hydroxy-tetrahydrodipicolinate synthase: dapA (SA40_1270).
- (2S,4S)-4-Hydroxy-2,3,4,5-tetrahydrodipicolinate => 2,3,4,5-Tetrahydrodipicolinate. 2,3,4,5-Tetrahydrodipicolinate + NAD+ + H2O <=> (2S,4S)-4-Hydroxy-2,3,4,5-tetrahydrodipicolinate + NADH + H+ (R04198, EC 1.17.1.8). Catalysed by 4-hydroxy-tetrahydrodipicolinate reductase: dapB (SA40_1271).
- (2S,4S)-4-Hydroxy-2,3,4,5-tetrahydrodipicolinate => 2,3,4,5-Tetrahydrodipicolinate. 2,3,4,5-Tetrahydrodipicolinate + NADP+ + H2O <=> (2S,4S)-4-Hydroxy-2,3,4,5-tetrahydrodipicolinate + NADPH + H+ (R04199, EC 1.17.1.8). Catalysed by 4-hydroxy-tetrahydrodipicolinate reductase: dapB.

## Other genes on the map
- asd (SA40_1269): aspartate semialdehyde dehydrogenase [K00133; EC 1.2.1.11]

Name of this pathway: Monobactam biosynthesis - Staphylococcus aureus subsp. aureus SA40 (CA-MRSA)
KEGG pathway saus00261
Class: Metabolism > Biosynthesis of other secondary metabolites

Monobactams are beta-lactam antibiotics containing a monocyclic beta-lactam nucleus, which is structurally different from penicillin and cephalosporin core structures with another fused ring. This diagram shows biosynthesis of nocardicin A, a naturally occurring monobactam, via the pentapeptide formed by condensation of L-4-hydroxyphenylglycine (L-pHPG), L-arginine and L-serine. Other naturally occurring monobactams are also shown but the biosynthetic pathway is not yet fully characterized. Sulfazecin and other 3-aminomonobactamic acid derivatives are derived from serine or threonine, and tabtoxinine-beta-lactam is a phytotoxin. Aztreonam, a synthetic monobactam originally isolated as SQ 26,180 from Chromobacterium violaceum, is the first clinically used monobactam.
